A KEGG organism pathway
Organism: Stutzerimonas stutzeri RCH2 (Prokaryotes > Bacteria > other Gammaproteobacteria > Stutzerimonas)
The steps and any description are KEGG's general ones. This genome's genes are matched to them by orthology.

Reaction sequence 1
1. L-Tyrosine <=> 3-(4-Hydroxyphenyl)pyruvate. L-Tyrosine + 2-Oxoglutarate <=> 3-(4-Hydroxyphenyl)pyruvate + L-Glutamate (R00734, EC 2.6.1.1, 2.6.1.57, 2.6.1.9). Catalysed by aspartate aminotransferase: Psest_0779; histidinol-phosphate aminotransferase: Psest_1985, Psest_3297; aromatic-amino-acid transaminase: Psest_1295.
2. 3-(4-Hydroxyphenyl)pyruvate => Homogentisate. 3-(4-Hydroxyphenyl)pyruvate + Oxygen <=> Homogentisate + CO2 (R02521, EC 1.13.11.27). Catalysed by 4-hydroxyphenylpyruvate dioxygenase: Psest_3514.
3. Homogentisate => 4-Maleylacetoacetate. Homogentisate + Oxygen <=> 4-Maleylacetoacetate (R02519, EC 1.13.11.5). Catalysed by homogentisate 1,2-dioxygenase: Psest_3513.
4. 4-Maleylacetoacetate <=> 4-Fumarylacetoacetate (R03181, EC 5.2.1.2). Catalysed by maleylacetoacetate isomerase: Psest_3511.
5. 4-Fumarylacetoacetate => Acetoacetate + Fumarate. Acetoacetate + Fumarate <=> 4-Fumarylacetoacetate + H2O (R01364, EC 3.7.1.2). Catalysed by fumarylacetoacetate (FAA) hydrolase: Psest_3512.

Further reactions
- Succinate semialdehyde => Succinate. Succinate semialdehyde + NAD+ + H2O <=> Succinate + NADH + H+ (R00713, EC 1.2.1.16). Catalysed by succinate-semialdehyde dehydrogenase / glutarate-semialdehyde dehydrogenase: Psest_3654, Psest_4237.
- Succinate semialdehyde => Succinate. Succinate semialdehyde + NADP+ + H2O <=> Succinate + NADPH + H+ (R00714, EC 1.2.1.16, 1.2.1.79). Catalysed by succinate-semialdehyde dehydrogenase / glutarate-semialdehyde dehydrogenase: Psest_3654, Psest_4237.
- 3,4-Dihydroxyphenylethyleneglycol <=> 3,4-Dihydroxymandelaldehyde. 3,4-Dihydroxyphenylethyleneglycol + NAD+ <=> 3,4-Dihydroxymandelaldehyde + NADH + H+ (R04880, EC 1.1.1.1). Catalysed by S-(hydroxymethyl)glutathione dehydrogenase / alcohol dehydrogenase: Psest_0890, Psest_2816; alcohol dehydrogenase, propanol-preferring: Psest_4317; alcohol dehydrogenase: Psest_0672.

This pathway is Tyrosine metabolism - Stutzerimonas stutzeri RCH2.
KEGG pathway psh00350
Class: Metabolism > Amino acid metabolism

Modules complete in this genome
- Tyrosine degradation, tyrosine => homogentisate (M00044)
